Cardiolipin Biosynthesis CL(i-13:0/a-13:0/i-18:0/a-21:0)[rac] (SMP0408970)

Organism: Mus musculus
Category: Metabolite Pathway / Metabolic

Summary
Cardiolipin (CL) is an important component of the inner mitochondrial membrane where it constitutes about 20% of the total lipid composition. It is essential for the optimal function of numerous enzymes that are involved in mitochondrial energy metabolism (Wikipedia). Cardiolipin biosynthesis occurs mainly in the mitochondria, but there also exists an alternative synthesis route for CDP-diacylglycerol that takes place in the endoplasmic reticulum. This second route may supplement this pathway. All membrane-localized enzymes are coloured dark green in the image. First, dihydroxyacetone phosphate (or glycerone phosphate) from glycolysis is used by the cytosolic enzyme glycerol-3-phosphate dehydrogenase [NAD(+)] to synthesize sn-glycerol 3-phosphate. Second, the mitochondrial outer membrane enzyme glycerol-3-phosphate acyltransferase esterifies an acyl-group to the sn-1 position of sn-glycerol 3-phosphate to form 1-acyl-sn-glycerol 3-phosphate (lysophosphatidic acid or LPA). Third, the enzyme 1-acyl-sn-glycerol-3-phosphate acyltransferase converts LPA into phosphatidic acid (PA or 1,2-diacyl-sn-glycerol 3-phosphate) by esterifying an acyl-group to the sn-2 position of the glycerol backbone. PA is then transferred to the inner mitochondrial membrane to continue cardiolipin synthesis. Fourth, magnesium-dependent phosphatidate cytidylyltransferase catalyzes the conversion of PA into CDP-diacylglycerol. Fifth, CDP-diacylglycerol--glycerol-3-phosphate 3-phosphatidyltransferase synthesizes phosphatidylglycerophosphate (PGP). Sixth, phosphatidylglycerophosphatase and protein-tyrosine phosphatase dephosphorylates PGP to form phosphatidylglycerol (PG). Last, cardiolipin synthase catalyzes the synthesis of cardiolipin by transferring a phosphatidyl group from a second CDP-diacylglycerol to PG. It requires a divalent metal cation cofactor.

Proteins
Glycerol-3-phosphate dehydrogenase [NAD(+)], cytoplasmic (Gpd1, P13707); Glycerol-3-phosphate dehydrogenase [NAD(+)], cytoplasmic (Gpd1, Q5DTS5); 1-Acyl-sn-glycerol-3-phosphate acyltransferase epsilon (Agpat5, Q9D1E8); 1-acyl-sn-glycerol-3-phosphate acyltransferase epsilon (Agpat5, Q8CGN6); Phosphatidate cytidylyltransferase 2 (Cds2, Q99L43); Phosphatidate cytidylyltransferase 2 (Cds2, Q6NSU1); CDP-diacylglycerol--glycerol-3-phosphate 3-phosphatidyltransferase, mitochondrial (Pgs1, Q8BHF7); CDP-diacylglycerol--glycerol-3-phosphate 3-phosphatidyltransferase, mitochondrial (Pgs1, Q8R4R7); Phosphatidylglycerophosphatase and protein-tyrosine phosphatase 1 (Ptpmt1, Q66GT5); Phosphatidylglycerophosphatase and protein-tyrosine phosphatase 1 (Ptpmt1, Q9D622); Glycerol-3-phosphate acyltransferase; Cardiolipin synthase

Genes in the diagram
Gpam, Crls1

Metabolites
Anteisotridecanoyl-CoA; CDP-DG(i-13:0/a-13:0); CDP-DG(i-18:0/a-21:0); Coenzyme A; Cytidine monophosphate; Cytidine triphosphate; Dihydroxyacetone phosphate; Glycerol 3-phosphate; Hydrogen Ion; Isotridecanoyl-CoA; LysoPA(i-13:0/0:0); NAD; NADH; PA(i-13:0/a-13:0); PG(16:0/16:0); PGP(i-13:0/a-13:0); Phosphate; Pyrophosphate; Water

Reactions among these elements
1. Dihydroxyacetone phosphate + NADH => Glycerol 3-phosphate + NAD; catalysed by Glycerol-3-phosphate dehydrogenase [NAD(+)], cytoplasmic (Gpd1)
2. Isotridecanoyl-CoA + Glycerol 3-phosphate => Coenzyme A + LysoPA(i-13:0/0:0); catalysed by Glycerol-3-phosphate acyltransferase
3. LysoPA(i-13:0/0:0) + Anteisotridecanoyl-CoA => PA(i-13:0/a-13:0) + Coenzyme A; catalysed by 1-Acyl-sn-glycerol-3-phosphate acyltransferase epsilon
4. Cytidine triphosphate + PA(i-13:0/a-13:0) => Pyrophosphate + CDP-DG(i-13:0/a-13:0); catalysed by Phosphatidate cytidylyltransferase 2
5. CDP-DG(i-13:0/a-13:0) + Glycerol 3-phosphate => PGP(i-13:0/a-13:0) + Cytidine monophosphate; catalysed by CDP-diacylglycerol--glycerol-3-phosphate 3-phosphatidyltransferase, mitochondrial

References
PMID 3027100, PMID 3755721, PMID 3015943, PMID 1721057, PMID 16682971, PMID 16141072